Lipopolysaccharide biosynthesis in an organism or community that the file does not name
Subsystem of Sphingomonas_sp_MAG_01_testmultiplegenomes (TheMEMOLab/SalmonMicrobialGenomeAtlas_SMGA), a genome-scale metabolic model of an organism or community that the file does not name. It holds 16 reactions and 2 genes.
The model file names no subsystems; reactions are grouped by the subsystem or pathway that their identifiers have in BiGG, VMH, KEGG or MetaCyc, so a group may be only a fragment of its pathway.

- CTP + 3-Deoxy-D-manno-2-octulosonate => H+ + Diphosphate + CMP-3-deoxy-D-manno-octulosonate in the cytosol. CTP 3 deoxy D manno octulosonate cytidylyltransferase (EC 2.7.7.38), encoded by unknown gene.
- CMP-3-deoxy-D-manno-octulosonate + 2,3,2'3'-Tetrakis(beta-hydroxymyristoyl)-D-glucosaminyl-1,6-beta-D-glucosamine 1,4'-bisphosphate => H+ + CMP + KDO-lipid IV(A) in the cytosol. CMP 3 deoxy D manno oct 2 ulosonate lipid IVA 3 deoxy D manno oct 2 ulosonate transferase (EC 2.4.99.12), encoded by unknown gene.
- CMP-3-deoxy-D-manno-octulosonate + KDO-lipid IV(A) => H+ + CMP + KDO(2)-lipid IV(A) in the cytosol. CMP 3 deoxy D manno oct 2 ulosonate KDO lipid IVA 3 deoxy D manno oct 2 ulosonate transferase (EC 2.4.99.13), encoded by unknown gene.
- KDO(2)-lipid IV(A) + Dodecanoyl-ACP (n-C12:0ACP) => ACP + KDO(2)-lipid IV(A) with laurate in the cytosol. R05146 (EC 2.3.1.-, 2.3.1.241), encoded by unknown gene.
- Myristoyl-ACP (n-C14:0ACP) + KDO(2)-lipid IV(A) with laurate => ACP + KDO(2)-lipid (A) in the cytosol. R05075 (EC 2.3.1.-), encoded by unknown gene.
- Sedoheptulose 7-phosphate => D-Glycero-D-manno-heptose 7-phosphate in the cytosol. D glycero beta D manno heptose 7 phosphate aldose ketose isomerase (EC 5.3.1.28), encoded by unknown gene.
- ATP + D-Glycero-D-manno-heptose 7-phosphate => H+ + ADP + D-Glycero-D-manno-heptose 1,7-bisphosphate in the cytosol. ATP D glycero beta D manno heptose 7 phosphate 1 phosphotransferase (EC 2.7.1.167), encoded by unknown gene.
- H2O + D-Glycero-D-manno-heptose 1,7-bisphosphate => Phosphate + D-Glycero-D-manno-heptose 1-phosphate in the cytosol. D glycero beta D manno heptose 1 7 bisphosphate 7 phosphohydrolase (EC 3.1.3.82), encoded by unknown gene.
- ATP + D-Glycero-D-manno-heptose 1-phosphate => Diphosphate + ADP-D-glycero-D-manno-heptose in the cytosol. ATP D glycero beta D manno heptose 1 phosphate adenylyltransferase (EC 2.7.7.70), encoded by unknown gene.
- ADP-D-glycero-D-manno-heptose => ADP-L-glycero-D-manno-heptose in the cytosol. ADP D glycero D manno heptose 6 epimerase (EC 5.1.3.20), encoded by unknown gene.
- H+ + UDP-N-acetyl-D-glucosamine + (R)-3-Hydroxytetradecanoyl-[acyl-carrier protein] => UDP-3-O-(3-hydroxytetradecanoyl)-N-acetylglucosamine + ACP in the cytosol. 3 Hydroxytetradecanoly acyl carrier protein UDP N acetyl glucosamine 3 O 3 hydroxytetradecanoyltransferase (EC 2.3.1.129), encoded by Sphingomonas_sp._MAG_01__testmultiplegenomes.RAST.CDS.3977 or Sphingomonas_sp._MAG_01__testmultiplegenomes.RAST.CDS.1399.
- H2O + UDP-3-O-(3-hydroxytetradecanoyl)-N-acetylglucosamine => Acetate + UDP-3-O-(3-hydroxytetradecanoyl)-D-glucosamine in the cytosol. UDP 3 O 3R 3 hydroxymyristoyl N acetylglucosamine amidohydrolase (EC 3.5.1.108), encoded by unknown gene.
- UDP-3-O-(3-hydroxytetradecanoyl)-D-glucosamine + (R)-3-Hydroxytetradecanoyl-[acyl-carrier protein] => UDP-2,3-bis(3-hydroxytetradecanoyl)glucosamine + ACP in the cytosol. 3R 3 hydroxymyristoyl acyl carrier protein UDP 3 O 3R 3 hydroxymyristoyl alpha D glucosamine N acetyltransferase (EC 2.3.1.191), encoded by unknown gene.
- H2O + UDP-2,3-bis(3-hydroxytetradecanoyl)glucosamine => 2 H+ + UMP + 2,3-Bis(3-hydroxytetradecanoyl)-beta-D-glucosaminyl 1-phosphate in the cytosol. UDP 2 3 bis3R 3 hydroxymyristoyl alpha D glucosamine 2 3 bis3R 3 hydroxymyristoyl beta D glucosaminyl 1 phosphate phosphohydrolase (EC 3.6.1.54), encoded by unknown gene.
- UDP-2,3-bis(3-hydroxytetradecanoyl)glucosamine + 2,3-Bis(3-hydroxytetradecanoyl)-beta-D-glucosaminyl 1-phosphate => UDP + Lipid A Disaccharide in the cytosol. UDP 2 3 bis3 hydroxytetradecanoylglucosamine 2 3 bis 3 hydroxytetradecanoyl alpha D glucosaminyl 1 phosphate 2 3 bis3 hydroxytetradecanoyl glucosaminyltransferase (EC 2.4.1.182), encoded by unknown gene.
- ATP + Lipid A Disaccharide => H+ + ADP + 2,3,2'3'-Tetrakis(beta-hydroxymyristoyl)-D-glucosaminyl-1,6-beta-D-glucosamine 1,4'-bisphosphate in the cytosol. ATP 2 3 2 3 tetrakis3 hydroxytetradecanoyl D glucosaminyl beta D 1 6 glucosaminyl alpha phosphate 4 O phosphotransferase (EC 2.7.1.130), encoded by unknown gene.

Genes: Sphingomonas_sp._MAG_01__testmultiplegenomes.RAST.CDS.3977, Sphingomonas_sp._MAG_01__testmultiplegenomes.RAST.CDS.1399